Lactobacillus rhamnosus strain 699_LRHA (Tjmoutinho/Lactobacillus): Galactose metabolism
Organism: Lacticaseibacillus rhamnosus
18 reactions and 30 genes.
The model file names no subsystems; reactions are grouped by the subsystem or pathway that their identifiers have in BiGG, VMH, KEGG or MetaCyc, so a group may be only a fragment of its pathway.

reaction | equation | compartment | EC | gene rule | PMID
rxn02173_c: D-Galactonate hydro-lyase | D-Galactonate => H2O + 2-Dehydro-3-deoxy-D-galactonate | cytosol | 4.2.1.6 | 47715__SBML_DOTmSBML_DOT__peg_._2648 or 47715__SBML_DOTmSBML_DOT__peg_._2648 | -
rxn00214_c: UDPglucose 4-epimerase | UDP-glucose <=> UDP-galactose | cytosol | 5.1.3.2 | 47715__SBML_DOTmSBML_DOT__peg_._1581 or 47715__SBML_DOTmSBML_DOT__peg_._2719 | -
rxn00358_c: UDP-D-galactopyranose furanomutase | UDP-galactose <=> UDP-D-galacto-1,4-furanose | cytosol | 5.4.99.9 | 47715__SBML_DOTmSBML_DOT__peg_._1442 | -
rxn00355_c: UTP:alpha-D-galactose-1-phosphate uridylyltransferase | UTP + D-Galactose 1-phosphate <=> PPi + UDP-galactose | cytosol | 2.7.7.10 | 47715__SBML_DOTmSBML_DOT__peg_._1580 | -
rxn03856_c: Galactitol-1-phosphate:NAD oxidoreductase | NAD + Galactitol 1-phosphate <=> NADH + H+ + D-Tagatose 6-phosphate | cytosol | 1.1.1.-, 1.1.1.251 | 47715__SBML_DOTmSBML_DOT__peg_._484 or 47715__SBML_DOTmSBML_DOT__peg_._484 | -
rxn02316_c: UTP:D-Tagatose 6-phosphate 1-phosphotransferase | UTP + D-Tagatose 6-phosphate <=> UDP + H+ + D-Tagatose 1,6-biphosphate | cytosol | 2.7.1.11 | 47715__SBML_DOTmSBML_DOT__peg_._1589 | -
rxn02315_c: CTP:D-Tagatose 6-phosphate 1-phosphotransferase | CTP + D-Tagatose 6-phosphate <=> H+ + CDP + D-Tagatose 1,6-biphosphate | cytosol | 2.7.1.11 | 47715__SBML_DOTmSBML_DOT__peg_._1589 | -
rxn02314_c: ATP:D-tagatose-6-phosphate 1-phosphotransferase | ATP + D-Tagatose 6-phosphate <=> ADP + H+ + D-Tagatose 1,6-biphosphate | cytosol | 2.7.1.11, 2.7.1.144, 2.7.1.56 | ((47715__SBML_DOTmSBML_DOT__peg_._1134 or 47715__SBML_DOTmSBML_DOT__peg_._1567 or 47715__SBML_DOTmSBML_DOT__peg_._749) and 47715__SBML_DOTmSBML_DOT__peg_._2370) or 47715__SBML_DOTmSBML_DOT__peg_._2384 or 47715__SBML_DOTmSBML_DOT__peg_._1589 or 47715__SBML_DOTmSBML_DOT__peg_._1582 | -
rxn02317_c: ITP:D-Tagatose 6-phosphate 1-phosphotransferase | ITP + D-Tagatose 6-phosphate <=> H+ + IDP + D-Tagatose 1,6-biphosphate | cytosol | 2.7.1.11 | 47715__SBML_DOTmSBML_DOT__peg_._1589 | -
rxn00787_c: D-tagatose 1,6-bisphosphate D-glyceraldehyde-3-phosphate-lyase (glycerone-phosphate-forming) | D-Tagatose 1,6-biphosphate <=> Glycerone-phosphate + Glyceraldehyde3-phosphate | cytosol | 4.1.2.40 | 47715__SBML_DOTmSBML_DOT__peg_._1094 or 47715__SBML_DOTmSBML_DOT__peg_._1566 or 47715__SBML_DOTmSBML_DOT__peg_._1774 or 47715__SBML_DOTmSBML_DOT__peg_._2049 or 47715__SBML_DOTmSBML_DOT__peg_._461 | -
rxn02318_c: D-Galactose 6-phosphate ketol-isomerase | 6-Phospho-D-galactose <=> D-Tagatose 6-phosphate | cytosol | 5.3.1.26 | 47715__SBML_DOTmSBML_DOT__peg_._1092 or 47715__SBML_DOTmSBML_DOT__peg_._1093 | -
rxn02596_c: a-galactosidase (stachyose) | H2O + Stachyose => Galactose + Melitose | cytosol | 3.2.1.22 | 47715__SBML_DOTmSBML_DOT__peg_._2731 or 47715__SBML_DOTmSBML_DOT__peg_._889 | -
rxn00817_c: melibiose galactohydrolase | H2O + Melibiose <=> D-Glucose + Galactose | cytosol | 3.2.1.22 | 47715__SBML_DOTmSBML_DOT__peg_._2731 or 47715__SBML_DOTmSBML_DOT__peg_._889 | -
rxn00808_c: ATP:D-galactose 1-phosphotransferase | ATP + Galactose <=> ADP + H+ + D-Galactose 1-phosphate | cytosol | 2.7.1.6 | 47715__SBML_DOTmSBML_DOT__peg_._1582 | -
rxn00818_c: Raffinose galactohydrolase | H2O + Melitose => Sucrose + Galactose | cytosol | 3.2.1.22 | 47715__SBML_DOTmSBML_DOT__peg_._2731 or 47715__SBML_DOTmSBML_DOT__peg_._889 | -
rxn00575_c: sucrose glucohydrolase | H2O + Sucrose => D-Glucose + D-Fructose | cytosol | 3.2.1.10, 3.2.1.20, 3.2.1.48 | 47715__SBML_DOTmSBML_DOT__peg_._2677 or 47715__SBML_DOTmSBML_DOT__peg_._2659 or (47715__SBML_DOTmSBML_DOT__peg_._2641 or 47715__SBML_DOTmSBML_DOT__peg_._471 or 47715__SBML_DOTmSBML_DOT__peg_._98) | -
rxn02332_c: Lactose 6-phosphate 6-phosphogalactohydrolase | H2O + Lactose-6-phosphate => beta-D-Glucose + 6-Phospho-D-galactose | cytosol | 3.2.1.85 | 47715__SBML_DOTmSBML_DOT__peg_._152 or 47715__SBML_DOTmSBML_DOT__peg_._2160 or 47715__SBML_DOTmSBML_DOT__peg_._901 | -
rxn03838_c: rxn03838 | H2O + Manninotriose => Galactose + Melibiose | cytosol | 3.2.1.22 | 47715__SBML_DOTmSBML_DOT__peg_._2731 or 47715__SBML_DOTmSBML_DOT__peg_._889 | -